One subsystem of AGORA2 Escherichia coli 2747800, a genome-scale metabolic model of Escherichia coli 2747800, version 2.01: 3 reactions and 2 genes.

reaction | equation | compartment | EC | gene rule | PMID
6, 7-Dihydropteridine Reductase | 6,7-dihydrobiopterin + H+ + NADH => NAD+ + 5,6,7,8-tetrahydrobiopterin | cytosol | 1.5.1.34 | EC2747800_RS03185 | -
GTP Cyclohydrolase I | GTP + H2O => 7,8-dihydroneopterin 3-triphosphate(4-) + Formate + H+ | cytosol | 3.5.4.16 | 1116010.3.2404_1.peg | -
NADPH:6, 7-Dihydropteridine Oxidoreductase Ec:1.5.1.34 | 6,7-dihydrobiopterin + H+ + NADPH => NADP+ + 5,6,7,8-tetrahydrobiopterin | cytosol | - | EC2747800_RS03185 | -

Subsystem: Tetrahydrobiopterin metabolism